Folate biosynthesis in Staphylococcus condimenti
Subsystem of 70255.0 (lanl/friendlyNets), a genome-scale metabolic model of Staphylococcus condimenti. It holds 16 reactions and 14 genes.
The model file names no subsystems; reactions are grouped by the subsystem or pathway that their identifiers have in BiGG, VMH, KEGG or MetaCyc, so a group may be only a fragment of its pathway.

1. 5,6,7,8-tetrahydrobiopterin:NAD+ oxidoreductase, EC 1.5.1.34, 1.6.99.7
   Dihydrobiopterin + NADH + H+ <-> Tetrahydrobiopterin + NAD  (cytosol)
   Genes: EL167_RS00510 [WP_047132072.1] or EL167_RS02455 [WP_047131646.1]

2. 5,6,7,8-tetrahydrobiopterin:NADP+ oxidoreductase, EC 1.5.1.34
   NADPH + H+ + Dihydrobiopterin <-> NADP + Tetrahydrobiopterin  (cytosol)
   Genes: EL167_RS00510 [WP_047132072.1] or EL167_RS02455 [WP_047131646.1]

3. chorismate:L-glutamine aminotransferase, EC 2.6.1.85
   L-Glutamine + Chorismate <-> L-Glutamate + ADC  (cytosol)
   Genes: EL167_RS10795 [WP_047132726.1] or EL167_RS10800 [WP_047132727.1]

4. 7,8-dihydropteroate:L-glutamate ligase (ADP-forming), EC 6.3.2.12, 6.3.2.17
   ATP + L-Glutamate + Dihydropteroate -> ADP + Phosphate + H+ + Dihydrofolate  (cytosol)
   Genes: EL167_RS06060 [WP_047131851.1] and EL167_RS06060 [WP_047131851.1]

5. Tetrahydrofolate:L-glutamate gamma-ligase (ADP-forming), EC 6.3.2.17
   ATP + L-Glutamate + Tetrahydrofolate -> THF-L-glutamate + ADP + Phosphate + H+  (cytosol)
   Genes: EL167_RS06060 [WP_047131851.1]

6. 4-amino-4-deoxychorismate pyruvate-lyase, EC 4.1.3.38
   ADC -> Pyruvate + H+ + ABEE  (cytosol)
   Genes: EL167_RS10790 [WP_047132725.1]

7. 2-amino-4-hydroxy-6-hydroxymethyl-7,8-dihydropteridine-diphosphate:4-aminobenzoate 2-amino-4-hydroxydihydropteridine-6-methenyltransferase, EC 2.5.1.15
   ABEE + 2-Amino-4-hydroxy-6-hydroxymethyl-7-8-dihydropteridinediphosphate -> PPi + H+ + Dihydropteroate  (cytosol)
   Genes: folP [WP_047132168.1] or folK [WP_047132166.1]

8. 2-amino-4-hydroxy-6-hydroxymethyl-7,8-dihydropteridine:4-aminobenzoate 2-amino-4-hydroxydihydropteridine-6-methenyltransferase, EC 2.5.1.15
   ABEE + 6-hydroxymethyl dihydropterin <-> H2O + Dihydropteroate  (cytosol)
   Genes: folP [WP_047132168.1] or folK [WP_047132166.1]

9. GTP 8,9-hydrolase, EC 3.5.4.16
   H2O + GTP -> Formamidopyrimidine nucleoside triphosphate  (cytosol)
   Genes: folE2 [WP_047131388.1]

10. formamidopyrimidine nucleoside triphosphate amidohydrolase, EC 3.5.4.16
   Formamidopyrimidine nucleoside triphosphate + H2O <-> 2,5-Diaminopyrimidine nucleoside triphosphate + Formate + H+  (cytosol)
   Genes: folE2 [WP_047131388.1]

11. 2,5-Diaminopyrimidine nucleoside triphosphate mutase, EC 3.5.4.16
   2,5-Diaminopyrimidine nucleoside triphosphate <-> 2,5-Diamino-6-(5'-triphosphoryl-3',4'-trihydroxy-2'-oxopentyl)- amino-4-oxopyrimidine  (cytosol)
   Genes: folE2 [WP_047131388.1]

12. 2-Amino-4-hydroxy-6-(erythro-1,2,3-trihydroxypropyl) dihydropteridine triphosphate hydrolase, EC 3.5.4.16
   2,5-Diamino-6-(5'-triphosphoryl-3',4'-trihydroxy-2'-oxopentyl)- amino-4-oxopyrimidine -> 7,8-Dihydroneopterin 3'-triphosphate + H2O  (cytosol)
   Genes: EL167_RS06470 [WP_047131779.1] or folE2 [WP_047131388.1]

13. 2-Amino-4-hydroxy-6-(erythro-1,2,3-trihydroxypropyl) dihydropteridine triphosphate phosphohydrolase (alkaline optimum), EC 3.1.3.1
   3 H2O + 7,8-Dihydroneopterin 3'-triphosphate -> 3 Phosphate + 3 H+ + Dihydroneopterin  (cytosol)
   Genes: EL167_RS11415 [WP_047131383.1] or WP_047132749.1

14. 2-amino-4-hydroxy-6-(D-erythro-1,2,3-trihydroxypropyl)-7,8-dihydropteridine glycolaldehyde-lyase, EC 4.1.2.25
   Dihydroneopterin <-> Glycolaldehyde + 6-hydroxymethyl dihydropterin  (cytosol)
   Genes: folB [WP_047132167.1]

15. ATP:2-amino-4-hydroxy-6-hydroxymethyl-7,8-dihydropteridine 6'-pyrophosphotransferase, EC 2.7.6.3
   ATP + 6-hydroxymethyl dihydropterin -> AMP + H+ + 2-Amino-4-hydroxy-6-hydroxymethyl-7-8-dihydropteridinediphosphate  (cytosol)
   Genes: folK [WP_047132166.1]

16. 7-aminomethyl-7-carbaguanine:NADP+ oxidoreductase, EC 1.7.1.13
   Base Q + 2 NADP <-> 7-Cyano-7-deazaguanine + 2 NADPH + 3 H+  (cytosol)
   Genes: queF [WP_047132711.1]

Genes: folP, folK, folB, EL167_RS06470, folE2, EL167_RS11415, WP_047132749.1, EL167_RS00510, EL167_RS02455, EL167_RS10790, EL167_RS10795, EL167_RS10800, EL167_RS06060, queF